Glycolysis / Gluconeogenesis - Lacticaseibacillus paracasei BD-II
KEGG pathway lcs00010
Organism: Lacticaseibacillus paracasei BD-II (Prokaryotes > Bacteria > Bacilli > Lacticaseibacillus)
Projected from a reference pathway through KEGG orthologs, so not all of it need apply to this organism.
Class: Metabolism > Carbohydrate metabolism

Gluconeogenesis, oxaloacetate => fructose-6P (module M00003, complete in this genome):
1) Oxaloacetate => Phosphoenolpyruvate. ATP + Oxaloacetate <=> ADP + Phosphoenolpyruvate + CO2 (R00341, EC 4.1.1.49). Catalysed by phosphoenolpyruvate carboxykinase (ATP): LCBD_2017.
2) Phosphoenolpyruvate <=> 2-Phospho-D-glycerate. 2-Phospho-D-glycerate <=> Phosphoenolpyruvate + H2O (R00658, EC 4.2.1.11). Catalysed by enolase 1/2/3: eno (LCBD_1113).
3) 2-Phospho-D-glycerate <=> 3-Phospho-D-glycerate (R01518, EC 5.4.2.11). Catalysed by 2,3-bisphosphoglycerate-dependent phosphoglycerate mutase: LCBD_2301, LCBD_1897, LCBD_2522.
4) 3-Phospho-D-glycerate <=> 3-Phospho-D-glyceroyl phosphate. ATP + 3-Phospho-D-glycerate <=> ADP + 3-Phospho-D-glyceroyl phosphate (R01512, EC 2.7.2.3). Catalysed by phosphoglycerate kinase: LCBD_1111.
5) 3-Phospho-D-glyceroyl phosphate <=> D-Glyceraldehyde 3-phosphate. D-Glyceraldehyde 3-phosphate + Orthophosphate + NAD+ <=> 3-Phospho-D-glyceroyl phosphate + NADH + H+ (R01061, EC 1.2.1.12). Catalysed by glyceraldehyde 3-phosphate dehydrogenase (phosphorylating): LCBD_1110, LCBD_1597.
6) D-Glyceraldehyde 3-phosphate <=> Glycerone phosphate (R01015, EC 5.3.1.1). Catalysed by triosephosphate isomerase (TIM): tpiA (LCBD_1112).
7) Glycerone phosphate + D-Glyceraldehyde 3-phosphate <=> D-Fructose 1,6-bisphosphate. D-Fructose 1,6-bisphosphate <=> Glycerone phosphate + D-Glyceraldehyde 3-phosphate (R01068, EC 4.1.2.13). Catalysed by fructose-bisphosphate aldolase, class II: LCBD_0351, fba (LCBD_0396), LCBD_0499, fba (LCBD_0409), fba (LCBD_0433), gatY (LCBD_2969), LCBD_2974.
8) D-Fructose 1,6-bisphosphate => D-Fructose 6-phosphate. D-Fructose 1,6-bisphosphate + H2O <=> D-Fructose 6-phosphate + Orthophosphate (R00762, EC 3.1.3.11). Catalysed by fructose-1,6-bisphosphatase III: LCBD_2186.

Pyruvate oxidation, pyruvate => acetyl-CoA (module M00307, complete in this genome):
1) Pyruvate + Thiamin diphosphate => 2-(alpha-Hydroxyethyl)thiamine diphosphate. Pyruvate + Thiamin diphosphate <=> 2-(alpha-Hydroxyethyl)thiamine diphosphate + CO2 (R00014, EC 1.2.4.1). Catalysed by pyruvate dehydrogenase E1 component subunit alpha: pdhA2 (LCBD_1513); pyruvate dehydrogenase E1 component subunit beta: LCBD_1514.
2) 2-(alpha-Hydroxyethyl)thiamine diphosphate + Enzyme N6-(lipoyl)lysine <=> [Dihydrolipoyllysine-residue acetyltransferase] S-acetyldihydrolipoyllysine + Thiamin diphosphate (R03270, EC 1.2.4.1). Catalysed by pyruvate dehydrogenase E1 component subunit alpha: pdhA2; pyruvate dehydrogenase E1 component subunit beta: LCBD_1514.
3) [Dihydrolipoyllysine-residue acetyltransferase] S-acetyldihydrolipoyllysine <=> Acetyl-CoA + Enzyme N6-(dihydrolipoyl)lysine. Acetyl-CoA + Enzyme N6-(dihydrolipoyl)lysine <=> CoA + [Dihydrolipoyllysine-residue acetyltransferase] S-acetyldihydrolipoyllysine (R02569, EC 2.3.1.12). Catalysed by pyruvate dehydrogenase E2 component (dihydrolipoyllysine-residue acetyltransferase): LCBD_1515.
Alternative to steps 1-3: Pyruvate => Acetyl-CoA. Pyruvate + CoA + NAD+ <=> Acetyl-CoA + CO2 + NADH + H+ (R00209, EC 1.2.1.104). Catalysed by pyruvate dehydrogenase E1 component subunit alpha: pdhA2; pyruvate dehydrogenase E1 component subunit beta: LCBD_1514; dihydrolipoyl dehydrogenase: LCBD_1516, LCBD_1649; pyruvate dehydrogenase E2 component (dihydrolipoyllysine-residue acetyltransferase): LCBD_1515.
4) Enzyme N6-(dihydrolipoyl)lysine <=> Enzyme N6-(lipoyl)lysine. Enzyme N6-(dihydrolipoyl)lysine + NAD+ <=> Enzyme N6-(lipoyl)lysine + NADH + H+ (R07618, EC 1.8.1.4). Catalysed by dihydrolipoyl dehydrogenase: LCBD_1516, LCBD_1649.

Glycolysis (Embden-Meyerhof pathway), glucose => pyruvate (module M00001, partly present):
1) alpha-D-Glucose => alpha-D-Glucose 6-phosphate. Reaction R01786 or R02189 or R09085. No gene is listed for this step.
2) alpha-D-Glucose 6-phosphate <=> D-Fructose 6-phosphate (R13199, EC 5.3.1.9). Catalysed by glucose-6-phosphate isomerase: pgi (LCBD_1268).
3) D-Fructose 6-phosphate => D-Fructose 1,6-bisphosphate. ATP + D-Fructose 6-phosphate <=> ADP + D-Fructose 1,6-bisphosphate (R00756, EC 2.7.1.11). Catalysed by 6-phosphofructokinase 1: pfkA (LCBD_1563).
4) D-Fructose 1,6-bisphosphate <=> Glycerone phosphate + D-Glyceraldehyde 3-phosphate. Reaction R01068 (LCBD_0351, fba, LCBD_0499, gatY, LCBD_2974), as in step 7 of module M00003.
5) Glycerone phosphate <=> D-Glyceraldehyde 3-phosphate. Reaction R01015 (tpiA), as in step 6 of module M00003.
6) D-Glyceraldehyde 3-phosphate <=> 3-Phospho-D-glyceroyl phosphate. Reaction R01061 (LCBD_1110, LCBD_1597), as in step 5 of module M00003.
7) 3-Phospho-D-glyceroyl phosphate <=> 3-Phospho-D-glycerate. Reaction R01512 (LCBD_1111), as in step 4 of module M00003.
8) 3-Phospho-D-glycerate <=> 2-Phospho-D-glycerate. Reaction R01518 (LCBD_2301, LCBD_1897, LCBD_2522), as in step 3 of module M00003.
9) 2-Phospho-D-glycerate <=> Phosphoenolpyruvate. Reaction R00658 (eno), as in step 2 of module M00003.
10) Phosphoenolpyruvate => Pyruvate. ATP + Pyruvate <=> ADP + Phosphoenolpyruvate (R00200, EC 2.7.1.40). Catalysed by pyruvate kinase: pykA (LCBD_1564).

Further reactions:
alpha-D-Glucose <=> beta-D-Glucose (R01602, EC 5.1.3.3). Catalysed by aldose 1-epimerase: LCBD_0739.
alpha-D-Glucose 6-phosphate <=> beta-D-Glucose 6-phosphate (R02739, EC 5.3.1.9). Catalysed by glucose-6-phosphate isomerase: pgi.
alpha-D-Glucose 6-phosphate <=> beta-D-Fructose 6-phosphate (R02740, EC 5.3.1.9). Catalysed by glucose-6-phosphate isomerase: pgi.
Pyruvate <=> Phosphoenolpyruvate. ATP + Pyruvate + Orthophosphate <=> AMP + Phosphoenolpyruvate + Diphosphate (R00206, EC 2.7.9.1). Catalysed by pyruvate, orthophosphate dikinase: ppdK (LCBD_2520).
(S)-Lactate <=> Pyruvate. (S)-Lactate + NAD+ <=> Pyruvate + NADH + H+ (R00703, EC 1.1.1.27). Catalysed by L-lactate dehydrogenase: ldh (LCBD_0695), ldh (LCBD_2785), ldh (LCBD_2724).
Ethanol <=> Acetaldehyde. Ethanol + NAD+ <=> Acetaldehyde + NADH + H+ (R00754, EC 1.1.1.1). Catalysed by acetaldehyde dehydrogenase / alcohol dehydrogenase: LCBD_0851.
D-Glucose 1-phosphate <=> alpha-D-Glucose 6-phosphate (R00959, EC 5.4.2.2). Catalysed by phosphoglucomutase: LCBD_1044.
D-Glucose => alpha-D-Glucose 6-phosphate. Protein N(pi)-phospho-L-histidine + D-Glucose <=> Protein histidine + alpha-D-Glucose 6-phosphate (R02738, EC 2.7.1.199). Catalysed by sugar PTS system EIIA component: ptsG-1 (LCBD_2916); maltose/glucose PTS system EIICB component: malX (LCBD_2901).
Salicin => Salicin 6-phosphate. Protein N(pi)-phospho-L-histidine + Salicin <=> Protein histidine + Salicin 6-phosphate (R04394, EC 2.7.1.-). Catalysed by sugar PTS system EIIA component: ptsG-1.
Salicin 6-phosphate => beta-D-Glucose 6-phosphate. Salicin 6-phosphate + H2O <=> Salicyl alcohol + beta-D-Glucose 6-phosphate (R05134, EC 3.2.1.86). Catalysed by 6-phospho-beta-glucosidase: yckE (LCBD_0512), gmuD (LCBD_2855), arb (LCBD_2357), LCBD_1974, LCBD_1243.
Arbutin => Arbutin 6-phosphate. Protein N(pi)-phospho-L-histidine + Arbutin <=> Protein histidine + Arbutin 6-phosphate (R05132, EC 2.7.1.-). Catalysed by sugar PTS system EIIA component: ptsG-1.
Arbutin 6-phosphate => beta-D-Glucose 6-phosphate. Arbutin 6-phosphate + H2O <=> Hydroquinone + beta-D-Glucose 6-phosphate (R05133, EC 3.2.1.86). Catalysed by 6-phospho-beta-glucosidase: yckE, gmuD, arb, LCBD_1974, LCBD_1243.

Modules complete in this genome:
Glycolysis, core module involving three-carbon compounds (M00002)
Gluconeogenesis, oxaloacetate => fructose-6P (M00003)
Pyruvate oxidation, pyruvate => acetyl-CoA (M00307)
